One subsystem of Cecum.out.p_ctg.gfa.seq.fa.len.linear.fa.bin.762 (ParkinsonLab/ChickenGIT_modeling), a genome-scale metabolic model of an organism or community that the file does not name: 4 reactions and 1 gene.

- D-glucose-6-phosphate <-> D-fructose-6-phosphate in the cytosol. D-glucose-6-phosphate aldose-ketose-isomerase (EC 5.3.1.9), encoded by sequence_2_730344_731642.
- beta-D-Glucose 6-phosphate <-> D-fructose-6-phosphate in the cytosol. beta-D-Glucose 6-phosphate ketol-isomerase (EC 5.3.1.9), encoded by sequence_2_730344_731642.
- D-glucose-6-phosphate <-> beta-D-Glucose 6-phosphate in the cytosol. alpha-D-Glucose 6-phosphate ketol-isomerase (EC 5.3.1.9), encoded by sequence_2_730344_731642.
- 6-O-phosphonato-alpha-D-glucopyranose <-> 6-O-phosphonato-beta-D-fructofuranose in the cytosol. alpha-D-Glucose 6-phosphate ketol-isomerase (EC 5.3.1.9), encoded by sequence_2_730344_731642.

Subsystem: sucrose degradation III (sucrose invertase)